Pyrimidine metabolism - Yersinia pseudotuberculosis YPIII (serotype O:3)
KEGG pathway ypy00240
Organism: Yersinia pseudotuberculosis YPIII (serotype O:3) (Prokaryotes > Bacteria > Enterobacteria > Yersinia)
Genes are placed on KEGG's reference pathway by orthology. The organism may not use every step.
Class: Metabolism > Nucleotide metabolism

## De novo pyrimidine biosynthesis, glutamine (+ PRPP) => UMP (module M00051, complete in this genome)
1. L-Glutamine => Carbamoyl phosphate. 2 ATP + L-Glutamine + HCO3- + H2O <=> 2 ADP + Orthophosphate + L-Glutamate + Carbamoyl phosphate (R00575, EC 6.3.5.5). Catalysed by carbamoyl-phosphate synthase large subunit: YPK_3582; carbamoyl-phosphate synthase small subunit: YPK_3583.
2. Carbamoyl phosphate => N-Carbamoyl-L-aspartate. Carbamoyl phosphate + L-Aspartate <=> Orthophosphate + N-Carbamoyl-L-aspartate (R01397, EC 2.1.3.2). Catalysed by aspartate carbamoyltransferase catalytic subunit: YPK_0500; aspartate carbamoyltransferase regulatory subunit: YPK_0499.
3. N-Carbamoyl-L-aspartate <=> (S)-Dihydroorotate. (S)-Dihydroorotate + H2O <=> N-Carbamoyl-L-aspartate (R01993, EC 3.5.2.3). Catalysed by dihydroorotase: YPK_1675.
4. (S)-Dihydroorotate <=> Orotate. (S)-Dihydroorotate + Quinone <=> Orotate + Hydroquinone (R01868, EC 1.3.5.2). Catalysed by dihydroorotate dehydrogenase: YPK_2644.
5. Orotate + 5-Phospho-alpha-D-ribose 1-diphosphate <=> Orotidine 5'-phosphate. Orotidine 5'-phosphate + Diphosphate <=> Orotate + 5-Phospho-alpha-D-ribose 1-diphosphate (R01870, EC 2.4.2.10). Catalysed by orotate phosphoribosyltransferase: YPK_4159.
6. Orotidine 5'-phosphate => UMP. Orotidine 5'-phosphate <=> UMP + CO2 (R00965, EC 4.1.1.23). Catalysed by orotidine-5'-phosphate decarboxylase: YPK_2024.

## Pyrimidine deoxyribonucleotide biosynthesis, UDP => dTTP (module M00938, complete in this genome)
1. UDP => dUDP. dUDP + Thioredoxin disulfide + H2O <=> Thioredoxin + UDP (R02018, EC 1.17.4.1). Catalysed by ribonucleoside-diphosphate reductase alpha chain: YPK_1117, YPK_2848; ribonucleoside-diphosphate reductase beta chain: YPK_1116, YPK_2849.
2. dUDP <=> dUTP. ATP + dUDP <=> ADP + dUTP (R02331, EC 2.7.4.6). Catalysed by nucleoside-diphosphate kinase: YPK_1289.
3. dUTP => dUMP. dUTP + H2O <=> dUMP + Diphosphate (R02100, EC 3.6.1.23). Catalysed by dUTP diphosphatase: YPK_4157.
4. dUMP => dTMP. dUMP + 5,10-Methylenetetrahydrofolate <=> Dihydrofolate + dTMP (R02101, EC 2.1.1.45). Catalysed by thymidylate synthase: YPK_1036.
5. dTMP => dTDP. ATP + dTMP <=> ADP + dTDP (R02094, EC 2.7.4.9). Catalysed by dTMP kinase: YPK_1691.
6. dTDP <=> dTTP. ATP + dTDP <=> ADP + dTTP (R02093, EC 2.7.4.6). Catalysed by nucleoside-diphosphate kinase: YPK_1289.

## Pyrimidine ribonucleotide biosynthesis, UMP => UDP/UTP,CDP/CTP (module M00052, complete in this genome)
1. UMP <=> UDP. ATP + UMP <=> ADP + UDP (R00158, EC 2.7.4.22). Catalysed by uridylate kinase: YPK_1068.
2. UDP <=> UTP. ATP + UDP <=> ADP + UTP (R00156, EC 2.7.4.6). Catalysed by nucleoside-diphosphate kinase: YPK_1289.
3. UTP => CTP. ATP + UTP + Ammonia <=> ADP + Orthophosphate + CTP (R00571, EC 6.3.4.2). Catalysed by CTP synthase: YPK_3447. Alternatively: ATP + UTP + L-Glutamine + H2O <=> ADP + Orthophosphate + CTP + L-Glutamate (R00573, EC 6.3.4.2). Catalysed by CTP synthase: YPK_3447.
4. CTP <=> CDP. ATP + CDP <=> ADP + CTP (R00570, EC 2.7.4.6). Catalysed by nucleoside-diphosphate kinase: YPK_1289.

## Deoxyribonucleotide biosynthesis, ADP/GDP/CDP/UDP => dATP/dGTP/dCTP/dUTP (module M00053, complete in this genome)
1. ADP => dADP. dADP + Thioredoxin disulfide + H2O <=> Thioredoxin + ADP (R02017, EC 1.17.4.1). Catalysed by ribonucleoside-diphosphate reductase alpha chain: YPK_1117, YPK_2848; ribonucleoside-diphosphate reductase beta chain: YPK_1116, YPK_2849.
2. dADP => dATP. ATP + dADP <=> ADP + dATP (R01137, EC 2.7.4.6). Catalysed by nucleoside-diphosphate kinase: YPK_1289.
3. New starting compound: GDP => dGDP. dGDP + Thioredoxin disulfide + H2O <=> GDP + Thioredoxin (R02019, EC 1.17.4.1). Catalysed by ribonucleoside-diphosphate reductase alpha chain: YPK_1117, YPK_2848; ribonucleoside-diphosphate reductase beta chain: YPK_1116, YPK_2849.
4. dGDP => dGTP. ATP + dGDP <=> ADP + dGTP (R01857, EC 2.7.4.6). Catalysed by nucleoside-diphosphate kinase: YPK_1289.
5. New starting compound: CDP => dCDP. dCDP + Thioredoxin disulfide + H2O <=> Thioredoxin + CDP (R02024, EC 1.17.4.1). Catalysed by ribonucleoside-diphosphate reductase alpha chain: YPK_1117, YPK_2848; ribonucleoside-diphosphate reductase beta chain: YPK_1116, YPK_2849.
6. dCDP <=> dCTP. ATP + dCDP <=> ADP + dCTP (R02326, EC 2.7.4.6). Catalysed by nucleoside-diphosphate kinase: YPK_1289.
7. New starting compound: UDP => dUDP. Reaction R02018 (YPK_1117, YPK_2848, YPK_1116, YPK_2849), as in step 1 of module M00938.
8. dUDP <=> dUTP. Reaction R02331 (YPK_1289), as in step 2 of module M00938.

## Further reactions
3-Oxopropanoate => 3-Hydroxypropanoate. 3-Hydroxypropanoate + NADP+ <=> 3-Oxopropanoate + NADPH + H+ (R09289, EC 1.1.1.-). Catalysed by 3-hydroxy acid dehydrogenase / malonic semialdehyde reductase: YPK_1976.
Uracil => UMP. UMP + Diphosphate <=> Uracil + 5-Phospho-alpha-D-ribose 1-diphosphate (R00966, EC 2.4.2.9). Catalysed by uracil phosphoribosyltransferase: YPK_1352.
UMP => Uridine. UMP + H2O <=> Uridine + Orthophosphate (R00963, EC 3.1.3.5, 3.1.3.-). Catalysed by 5'-nucleotidase: YPK_3000; 5'/3'-nucleotidase: YPK_3428; pyrimidine 5'-nucleotidase: YPK_1948.
Uridine => UMP. ATP + Uridine <=> ADP + UMP (R00964, EC 2.7.1.48). Catalysed by uridine kinase: YPK_2552.
UMP => Uracil. UMP + H2O <=> Uracil + D-Ribose 5-phosphate (R12955, EC 3.2.2.10). Catalysed by pyrimidine/purine-5'-nucleotide nucleosidase: YPK_1056.
Uridine => UMP. UTP + Uridine <=> UDP + UMP (R00967). Catalysed by uridine kinase: YPK_2552.
Uridine => UMP. GTP + Uridine <=> GDP + UMP (R00968, EC 2.7.1.48). Catalysed by uridine kinase: YPK_2552.
Uridine => UMP. ITP + Uridine <=> IDP + UMP (R00970). Catalysed by uridine kinase: YPK_2552.
Uridine <=> Uracil. Uridine + Orthophosphate <=> Uracil + alpha-D-Ribose 1-phosphate (R01876, EC 2.4.2.2, 2.4.2.3). Catalysed by uridine phosphorylase: YPK_3950; purine/pyrimidine-nucleoside phosphorylase: YPK_3281.
Uridine => UMP. dGTP + Uridine <=> dGDP + UMP (R01880). Catalysed by uridine kinase: YPK_2552.
Uridine => UMP. dTTP + Uridine <=> dTDP + UMP (R02097). Catalysed by uridine kinase: YPK_2552.
Uridine => UMP. dCTP + Uridine <=> dCDP + UMP (R02327). Catalysed by uridine kinase: YPK_2552.
Uridine => UMP. dUTP + Uridine <=> dUDP + UMP (R02332). Catalysed by uridine kinase: YPK_2552.
dUMP => dUDP. ATP + dUMP <=> ADP + dUDP (R02098, EC 2.7.4.9). Catalysed by dTMP kinase: YPK_1691.
dUMP => Deoxyuridine. dUMP + H2O <=> Deoxyuridine + Orthophosphate (R02102, EC 3.1.3.5, 3.1.3.89, 3.1.3.-). Catalysed by 5'-nucleotidase: YPK_3000; 5'/3'-nucleotidase: YPK_3428; 5'-deoxynucleotidase: YPK_1557; pyrimidine 5'-nucleotidase: YPK_1948.
Deoxyuridine => dUMP. ATP + Deoxyuridine <=> ADP + dUMP (R02099, EC 2.7.1.21). Catalysed by thymidine kinase: YPK_2073.
Deoxyuridine <=> Uracil. Deoxyuridine + Orthophosphate <=> Uracil + 2-Deoxy-D-ribose 1-phosphate (R02484, EC 2.4.2.3, 2.4.2.4). Catalysed by uridine phosphorylase: YPK_3950; thymidine phosphorylase: YPK_3626.
dTMP => Thymidine. dTMP + H2O <=> Thymidine + Orthophosphate (R01569, EC 3.1.3.5, 3.1.3.89, 3.1.3.-). Catalysed by 5'-nucleotidase: YPK_3000; 5'/3'-nucleotidase: YPK_3428; 5'-deoxynucleotidase: YPK_1557; pyrimidine 5'-nucleotidase: YPK_1948.
Thymidine => dTMP. ATP + Thymidine <=> ADP + dTMP (R01567, EC 2.7.1.21). Catalysed by thymidine kinase: YPK_2073.
dTMP => Thymine. dTMP + H2O <=> Thymine + 2-Deoxy-D-ribose 1-phosphate (R12956, EC 3.2.2.10). Catalysed by pyrimidine/purine-5'-nucleotide nucleosidase: YPK_1056.
Thymidine <=> Thymine + 2-Deoxy-D-ribose 1-phosphate. Thymidine + Orthophosphate <=> Thymine + 2-Deoxy-D-ribose 1-phosphate (R01570, EC 2.4.2.2, 2.4.2.4). Catalysed by thymidine phosphorylase: YPK_3626; purine/pyrimidine-nucleoside phosphorylase: YPK_3281.
dTTP => dTMP. dTTP + H2O <=> dTMP + Diphosphate (R11323, EC 3.6.1.9, 3.6.1.-). Catalysed by nucleoside triphosphate diphosphatase: YPK_3448; nucleoside triphosphate pyrophosphatase: YPK_0468.
UTP => UMP. UTP + H2O <=> UMP + Diphosphate (R00662, EC 3.6.1.9, 3.6.1.-). Catalysed by nucleoside triphosphate diphosphatase: YPK_3448; nucleoside triphosphate pyrophosphatase: YPK_0468; UTP pyrophosphatase: YPK_0560.
UTP => dUTP. UTP + Formate <=> dUTP + CO2 + H2O (R11635, EC 1.1.98.6). Catalysed by ribonucleoside-triphosphate reductase (formate): YPK_3691.
CTP => CMP. CTP + H2O <=> CMP + Diphosphate (R00515, EC 3.6.1.65, 3.6.1.9, 3.6.1.-). Catalysed by nucleoside triphosphate diphosphatase: YPK_3448; nucleoside triphosphate pyrophosphatase: YPK_0468; (d)CTP diphosphatase: YPK_2086.
CMP => Cytosine. CMP + H2O <=> Cytosine + D-Ribose 5-phosphate (R00510, EC 3.2.2.10). Catalysed by pyrimidine/purine-5'-nucleotide nucleosidase: YPK_1056.
Cytosine => Uracil. Cytosine + H2O <=> Uracil + Ammonia (R00974, EC 3.5.4.1). Catalysed by cytosine/creatinine deaminase: YPK_0237.
Cytosine <=> Cytidine. Cytidine + Orthophosphate <=> Cytosine + alpha-D-Ribose 1-phosphate (R02296, EC 2.4.2.2). Catalysed by purine/pyrimidine-nucleoside phosphorylase: YPK_3281.
Cytidine => CMP. ATP + Cytidine <=> ADP + CMP (R00513, EC 2.7.1.48). Catalysed by uridine kinase: YPK_2552.
CMP => Cytidine. CMP + H2O <=> Cytidine + Orthophosphate (R00511, EC 3.1.3.5, 3.1.3.-). Catalysed by 5'-nucleotidase: YPK_3000; 5'/3'-nucleotidase: YPK_3428; pyrimidine 5'-nucleotidase: YPK_1948.
Cytidine => CMP. UTP + Cytidine <=> UDP + CMP (R00516). Catalysed by uridine kinase: YPK_2552.
CMP <=> CDP. ATP + CMP <=> ADP + CDP (R00512, EC 2.7.4.25). Catalysed by CMP/dCMP kinase: YPK_2669.
dCTP => dCMP. dCTP + H2O <=> dCMP + Diphosphate (R01668, EC 3.6.1.65). Catalysed by (d)CTP diphosphatase: YPK_2086.
dCMP => Deoxycytidine. dCMP + H2O <=> Deoxycytidine + Orthophosphate (R01664, EC 3.1.3.5, 3.1.3.89, 3.1.3.-). Catalysed by 5'-nucleotidase: YPK_3000; 5'/3'-nucleotidase: YPK_3428; 5'-deoxynucleotidase: YPK_1557; pyrimidine 5'-nucleotidase: YPK_1948.
dCMP <=> dCDP. ATP + dCMP <=> ADP + dCDP (R01665, EC 2.7.4.25). Catalysed by CMP/dCMP kinase: YPK_2669.
2'-Deoxy-5-hydroxymethylcytidine-5'-diphosphate => 2'-Deoxy-5-hydroxymethylcytidine-5'-triphosphate. 2'-Deoxy-5-hydroxymethylcytidine-5'-diphosphate + ATP <=> 2'-Deoxy-5-hydroxymethylcytidine-5'-triphosphate + ADP (R00139, EC 2.7.4.6). Catalysed by nucleoside-diphosphate kinase: YPK_1289.
Deoxycytidine => Deoxyuridine. Deoxycytidine + H2O <=> Deoxyuridine + Ammonia (R02485, EC 3.5.4.5). Catalysed by cytidine deaminase: YPK_2561.
dCTP => dUTP. dCTP + H2O <=> dUTP + Ammonia (R02325, EC 3.5.4.13). Catalysed by dCTP deaminase: YPK_2551.
Cytidine => CMP. GTP + Cytidine <=> GDP + CMP (R00517, EC 2.7.1.48). Catalysed by uridine kinase: YPK_2552.
Cytidine => CMP. dATP + Cytidine <=> dADP + CMP (R01548). Catalysed by uridine kinase: YPK_2552.
Cytidine => Uridine. Cytidine + H2O <=> Uridine + Ammonia (R01878, EC 3.5.4.5). Catalysed by cytidine deaminase: YPK_2561.
Cytidine => CMP. dGTP + Cytidine <=> dGDP + CMP (R02091). Catalysed by uridine kinase: YPK_2552.
Cytidine => CMP. dCTP + Cytidine <=> dCDP + CMP (R02371). Catalysed by uridine kinase: YPK_2552.
Cytidine => CMP. dUTP + Cytidine <=> dUDP + CMP (R02372). Catalysed by uridine kinase: YPK_2552.
CTP => dCTP. CTP + Formate <=> dCTP + CO2 + H2O (R11636, EC 1.1.98.6). Catalysed by ribonucleoside-triphosphate reductase (formate): YPK_3691.
5-Methylcytosine => Thymine. 5-Methylcytosine + H2O <=> Thymine + Ammonia (R01411, EC 3.5.4.1). Catalysed by cytosine/creatinine deaminase: YPK_0237.
2',3'-Cyclic UMP => 3'-UMP. 2',3'-Cyclic UMP + H2O <=> 3'-UMP (R03538, EC 3.1.4.16). Catalysed by 2',3'-cyclic-nucleotide 2'-phosphodiesterase / 3'-nucleotidase: YPK_3776.
3'-UMP => Uridine. 3'-UMP + H2O <=> Uridine + Orthophosphate (R01877, EC 3.1.3.6). Catalysed by 2',3'-cyclic-nucleotide 2'-phosphodiesterase / 3'-nucleotidase: YPK_3776; 5'/3'-nucleotidase: YPK_3428.
2',3'-Cyclic CMP => 3'-CMP. 2',3'-Cyclic CMP + H2O <=> 3'-CMP (R03929, EC 3.1.4.16). Catalysed by 2',3'-cyclic-nucleotide 2'-phosphodiesterase / 3'-nucleotidase: YPK_3776.
3'-CMP => Cytidine. 3'-CMP + H2O <=> Cytidine + Orthophosphate (R02370, EC 3.1.3.6). Catalysed by 2',3'-cyclic-nucleotide 2'-phosphodiesterase / 3'-nucleotidase: YPK_3776; 5'/3'-nucleotidase: YPK_3428.

## Modules complete in this genome
De novo pyrimidine biosynthesis, glutamine (+ PRPP) => UMP (M00051)
Pyrimidine ribonucleotide biosynthesis, UMP => UDP/UTP,CDP/CTP (M00052)
Deoxyribonucleotide biosynthesis, ADP/GDP/CDP/UDP => dATP/dGTP/dCTP/dUTP (M00053)
Pyrimidine deoxyribonucleotide biosynthesis, UDP => dTTP (M00938)
